SRR9206330.asm1 (Gibbons-Lab/2021_microbiome_course_data): Fructose and mannose metabolism
Organism: an organism or community that the file does not name
8 reactions and 6 genes.
The model file names no subsystems; reactions are grouped by the subsystem or pathway that their identifiers have in BiGG, VMH, KEGG or MetaCyc, so a group may be only a fragment of its pathway.

reaction | equation | compartment | EC | gene rule | PMID
A6PAG | ATP + D-Galactose → ADP + D-Galactose 6-phosphate + H+ | cytosol | - | k141_92_43 | -
A6PAG2 | ATP + Beta D-Galactose → ADP + D-Galactose 6-phosphate + H+ | cytosol | - | k141_92_43 | -
CD6P | CTP + D-Fructose 6-phosphate → CDP + D-Fructose 1,6-bisphosphate + H+ | cytosol | - | k141_75_16 | -
D Fructose 1 phosphate D glyceraldehyde 3 phosphate lyase | D-Fructose 1-phosphate ⇌ Dihydroxyacetone phosphate + D-Glyceraldehyde | cytosol | 4.1.2.13 | k141_295_8 | -
ID6P | D-Fructose 6-phosphate + ITP → D-Fructose 1,6-bisphosphate + H+ + IDP | cytosol | - | k141_75_16 | -
Mannose 1 phosphate guanylyltransferase | GTP + H+ + D-Mannose 1-phosphate → GDP-D-mannose + Diphosphate | cytosol | 2.7.7.13 | k141_235_6 | -
D sorbitol dehydrogenase  D fructose producing | NAD+ + D-Sorbitol → D-Fructose + H+ + NADH | cytosol | 1.1.1.14, 1.1.1.15 | k141_109_3 or k141_274_55 | -
UTP:D-fructose-6-phosphate 1-phosphotransferase EC:2.7.1.11 | D-Fructose 6-phosphate + UTP → D-Fructose 1,6-bisphosphate + H+ + UDP | cytosol | - | k141_75_16 | -

Genes: k141_92_43, k141_75_16, k141_295_8, k141_235_6, k141_109_3, k141_274_55